Model Exported from COBRA Toolbox (hongzhonglu/yeast_GEM_multi_omics_analysis): Starch and sucrose metabolism
Organism: Saccharomyces cerevisiae S288C
9 reactions and 21 genes.

1. 1,3-beta-glucan synthase (r_0005)
   UDP-D-glucose => (1->3)-beta-D-glucan + H+ + UDP  (cytoplasm)
   Genes: (RHO1 [YPR165W] and FKS1 [YLR342W]) or (RHO1 [YPR165W] and GSC2 [YGR032W]) or (RHO1 [YPR165W] and FKS3 [YMR306W])
   Note: MetaNetX ID curated (PR #220)

2. 1,6-beta-glucan synthase (r_0006)
   UDP-D-glucose => (1->6)-beta-D-glucan + H+ + UDP  (cytoplasm)
   Genes: SKN1 [YGR143W] or KRE6 [YPR159W]

3. alpha,alpha-trehalose-phosphate synthase (UDP-forming) (r_0195)
   D-glucose 6-phosphate + UDP-D-glucose => alpha,alpha-trehalose 6-phosphate + H+ + UDP  (cytoplasm)
   Genes: (TPS1 [YBR126C] and TPS2 [YDR074W] and TSL1 [YML100W]) or (TPS1 [YBR126C] and TPS2 [YDR074W] and TPS3 [YMR261C])
   Note: MetaNetX ID curated (PR #220)

4. trehalose-phosphatase (r_1051)
   alpha,alpha-trehalose 6-phosphate + H2O => phosphate + trehalose  (cytoplasm)
   Genes: (TPS1 [YBR126C] and TPS2 [YDR074W] and TSL1 [YML100W]) or (TPS1 [YBR126C] and TPS2 [YDR074W] and TPS3 [YMR261C])

5. alpha,alpha-trehalase (r_0194)
   H2O + trehalose => 2 D-glucose  (cytoplasm)
   Genes: NTH1 [YDR001C]

6. exo-1,3-beta-glucan glucohydrase (r_0370)
   (1->3)-beta-D-glucan + H2O => D-glucose  (cytoplasm)
   Genes: EXG2 [YDR261C] or BGL2 [YGR282C] or EXG1 [YLR300W] or DSE4 [YNR067C] or SPR1 [YOR190W]

7. glycogen (starch) synthase (r_0510)
   UDP-D-glucose => glycogen + H+ + UDP  (cytoplasm)
   Genes: (GSY1 [YFR015C] and GLG2 [YJL137C]) or (GSY1 [YFR015C] and GLG1 [YKR058W]) or (GLG2 [YJL137C] and GSY2 [YLR258W]) or (GLG1 [YKR058W] and GSY2 [YLR258W])
   Note: MetaNetX ID curated (PR #220) | model.S(610,399) curated (PR #222)

8. glucan 1,4-alpha-glucosidase (r_0463)
   glycogen + H2O => D-glucose  (cytoplasm)
   Genes: GDB1 [YPR184W]

9. alpha-glucosidase (r_4378)
   H2O + 6-O-alpha-D-glucopyranosyl-D-fructofuranose => D-fructose + D-glucose  (cytoplasm)